Pathway: Degradation of aromatic compounds - Platalea leucorodia (Eurasian spoonbill)
KEGG pathway plec01220
Organism: Platalea leucorodia (Eurasian spoonbill) (Eukaryotes > Animals > Birds > Pelecaniformes)
Projected from a reference pathway through KEGG orthologs, so not all of it need apply to this organism.
Only part of this genome's gene assignments is listed here.
Class: Pathway map

## Reactions
- epsilon-Caprolactone => 6-Hydroxyhexanoic acid. epsilon-Caprolactone + H2O <=> 6-Hydroxyhexanoic acid (R03751, EC 3.1.1.17). Catalysed by gluconolactonase: LOC309587053 (309587053).
- 6-Hydroxyhexanoic acid => Adipate semialdehyde. 6-Hydroxyhexanoic acid + NADP+ <=> Adipate semialdehyde + NADPH + H+ (R05231, EC 1.1.1.2). Catalysed by alcohol dehydrogenase (NADP+): AKR1A1 (309591391).
